Transport, extracellular in Lactobacillus rhamnosus GG GG ATCC 53103
Subsystem of EMBL GEMs Lactobacillus rhamnosus GG GG ATCC 53103, a genome-scale metabolic model of Lactobacillus rhamnosus GG GG ATCC 53103. It holds 37 reactions and 19 genes.
The model file names no subsystems; reactions are grouped by the subsystem or pathway that their identifiers have in BiGG, VMH, KEGG or MetaCyc, so a group may be only a fragment of its pathway.

- Acetaldehyde [extracellular space] <=> Acetaldehyde [cytosol]. Acetaldehyde reversible transport, spontaneous (no gene).
- 2-Oxoglutarate [extracellular space] + H+ [extracellular space] <=> 2-Oxoglutarate [cytosol] + H+ [cytosol]. 2 oxoglutarate reversible transport via symport, encoded by WP_014570155.1.
- L-Arginine [extracellular space] + H+ [extracellular space] => L-Arginine [cytosol] + H+ [cytosol]. L arganine reversible transport via proton symport, encoded by WP_005684331.1.
- Butyrate (n-C4:0) [extracellular space] + H+ [extracellular space] <=> Butyrate (n-C4:0) [cytosol] + H+ [cytosol]. Butyrate transport via proton symport, reversible, no gene assigned.
- Benzoate [extracellular space] <=> Benzoate [cytosol]. Benzoate transport (diffusion), spontaneous (no gene).
- Choline [extracellular space] + H+ [extracellular space] <=> Choline [cytosol] + H+ [cytosol]. Choline transport via proton symport, no gene assigned.
- Citrate [extracellular space] + H+ [extracellular space] => Citrate [cytosol] + H+ [cytosol]. Citrate reversible transport via symport, encoded by EL173_RS09825 [WP_005686012_1].
- CO2 [extracellular space] <=> CO2 [cytosol]. CO2 transporter via diffusion, spontaneous (no gene).
- ATP [cytosol] + H2O [cytosol] + Deoxyribose [extracellular space] => ADP [cytosol] + H+ [cytosol] + Phosphate [cytosol] + Deoxyribose [cytosol]. Deoxyribose transport via ABC system, no gene assigned.
- Ethanolamine [extracellular space] <=> Ethanolamine [cytosol]. Ethanolamine transport via diffusion  extracellular, no gene assigned.
- L-Fucose [extracellular space] + H+ [extracellular space] <=> L-Fucose [cytosol] + H+ [cytosol]. L-fucose transport via proton symport, no gene assigned.
- D-Glucose [extracellular space] + H+ [extracellular space] => D-Glucose [cytosol] + H+ [cytosol]. D-glucose transport in via proton symport, encoded by WP_005686564.1.
- D-Glyceraldehyde [extracellular space] <=> D-Glyceraldehyde [cytosol]. Glyceraldehyde facilitated diffusion, encoded by WP_005684154.1.
- Glycerol [cytosol] <=> Glycerol [extracellular space]. Glycerol transport via channel, encoded by WP_005684154.1 or WP_005685537.1.
- Glycine [extracellular space] + H+ [extracellular space] <=> Glycine [cytosol] + H+ [cytosol]. Glycine reversible transport via proton symport, encoded by WP_014569202.1 or WP_014569403.1.
- Guanine [extracellular space] + H+ [extracellular space] => Guanine [cytosol] + H+ [cytosol]. Guanine reversible transport via proton symport, encoded by EL173_RS00875 [WP_005687419_1].
- H2O [extracellular space] <=> H2O [cytosol]. H2O transport via diffusion, spontaneous (no gene).
- Hydrogen sulfide [extracellular space] <=> Hydrogen sulfide [cytosol]. H2St, spontaneous (no gene).
- H+ [extracellular space] + Hypoxanthine [extracellular space] => H+ [cytosol] + Hypoxanthine [cytosol]. Hypoxanthine reversible transport via proton symport, encoded by EL173_RS00875 [WP_005687419_1].
- H+ [extracellular space] + Potassium [extracellular space] => H+ [cytosol] + Potassium [cytosol]. Potassium reversible transport  via proton symport, encoded by WP_014570051.1.
- H+ [extracellular space] + Lactose [extracellular space] <=> H+ [cytosol] + Lactose [cytosol]. Lactose transport via proton symport, no gene assigned.
- H+ [extracellular space] + L-Lysine [extracellular space] => H+ [cytosol] + L-Lysine [cytosol]. L lysine reversible transport via proton symport, encoded by WP_005686067.1.
- H+ [extracellular space] + Melibiose [extracellular space] => H+ [cytosol] + Melibiose [cytosol]. Melibiose transport in via symport, encoded by WP_014569798.1.
- Sodium [cytosol] + H+ [extracellular space] => H+ [cytosol] + Sodium [extracellular space]. Sodium proton antiporter  HNA is 11, encoded by WP_014569386.1 or WP_014569825.1.
- 2 Sodium [cytosol] + 3 H+ [extracellular space] => 3 H+ [cytosol] + 2 Sodium [extracellular space]. Sodium proton antiporter (H:NA is 1.5), encoded by WP_014569211.1.
- Nicotinamide [extracellular space] => Nicotinamide [cytosol]. Nicotinamide acid uptake, no gene assigned.
- Ammonium [extracellular space] <=> Ammonium [cytosol]. Ammonia reversible transport, encoded by WP_014569222.1 (can also be spontaneous).
- O2 [extracellular space] <=> O2 [cytosol]. O2 transport  diffusion, spontaneous (no gene).
- Sodium [extracellular space] + (R)-Pantothenate [extracellular space] <=> Sodium [cytosol] + (R)-Pantothenate [cytosol]. Pantothenate sodium symporter, no gene assigned.
- Ornithine [cytosol] + Putrescine [extracellular space] <=> Putrescine [cytosol] + Ornithine [extracellular space]. Putrescine/ornithine antiporter, no gene assigned.
- Sodium [extracellular space] + L-Serine [extracellular space] => Sodium [cytosol] + L-Serine [cytosol]. L-serine via sodium symport, encoded by WP_014569200.1.
- Spermidine [cytosol] + H+ [extracellular space] => H+ [cytosol] + Spermidine [extracellular space]. Spermidine transport out via proton antiport, encoded by WP_005684266.1.
- H+ [extracellular space] + Succinate [extracellular space] <=> H+ [cytosol] + Succinate [cytosol]. Succinate transport via proton symport, encoded by WP_014570155.1.
- H+ [extracellular space] + Thiamin [extracellular space] => H+ [cytosol] + Thiamin [cytosol]. Thiamine transport in via proton symport, no gene assigned.
- Sodium [extracellular space] + L-Threonine [extracellular space] => Sodium [cytosol] + L-Threonine [cytosol]. L-threonine  via sodium symport, encoded by WP_014569200.1.
- Urea [extracellular space] <=> Urea [cytosol]. Urea transport via facilitate diffusion, encoded by WP_005684154.1.
- Xanthine [extracellular space] <=> Xanthine [cytosol]. Xanthine reversible transport, encoded by EL173_RS05930 [WP_005688928_1].

Genes: WP_014570155.1, WP_005684331.1, EL173_RS09825, WP_005686564.1, WP_005684154.1, WP_005685537.1, WP_014569202.1, WP_014569403.1, EL173_RS00875, WP_014570051.1, WP_005686067.1, WP_014569798.1, WP_014569386.1, WP_014569825.1, WP_014569211.1, WP_014569222.1, WP_014569200.1, WP_005684266.1, EL173_RS05930